A KEGG organism pathway
Organism: Mesomycoplasma hyopneumoniae 7448 (Prokaryotes > Bacteria > Mycoplasmatota > Mesomycoplasma)
The steps and any description are KEGG's general ones. This genome's genes are matched to them by orthology.
Only part of this genome's gene assignments is listed here.

Reactions:
L-Tyrosine => L-Tyrosyl-tRNA(Tyr). ATP + L-Tyrosine + tRNA(Tyr) <=> AMP + Diphosphate + L-Tyrosyl-tRNA(Tyr) (R02918, EC 6.1.1.1). Catalysed by tyrosyl-tRNA synthetase: tyrS (MHP7448_0063).
L-Alanine => L-Alanyl-tRNA. ATP + L-Alanine + tRNA(Ala) <=> AMP + Diphosphate + L-Alanyl-tRNA (R03038, EC 6.1.1.7). Catalysed by alanyl-tRNA synthetase: alaS (MHP7448_0201).
L-Arginine => L-Arginyl-tRNA(Arg). ATP + L-Arginine + tRNA(Arg) <=> AMP + Diphosphate + L-Arginyl-tRNA(Arg) (R03646, EC 6.1.1.19). Catalysed by arginyl-tRNA synthetase: argS (MHP7448_0012).
L-Asparagine => L-Asparaginyl-tRNA(Asn). ATP + L-Asparagine + tRNA(Asn) <=> AMP + Diphosphate + L-Asparaginyl-tRNA(Asn) (R03648, EC 6.1.1.22). Catalysed by asparaginyl-tRNA synthetase: MHP7448_0500.
L-Asparaginyl-tRNA(Asn) => L-Aspartyl-tRNA(Asn). L-Asparaginyl-tRNA(Asn) + L-Glutamate + Orthophosphate + ADP <=> L-Aspartyl-tRNA(Asn) + L-Glutamine + ATP + H2O (R04212, EC 6.3.5.6). Catalysed by aspartyl-tRNA(Asn)/glutamyl-tRNA(Gln) amidotransferase subunit A: gatA (MHP7448_0028); aspartyl-tRNA(Asn)/glutamyl-tRNA(Gln) amidotransferase subunit B: gatB (MHP7448_0029).
L-Cysteine => L-Cysteinyl-tRNA(Cys). ATP + L-Cysteine + tRNA(Cys) <=> AMP + Diphosphate + L-Cysteinyl-tRNA(Cys) (R03650, EC 6.1.1.16). Catalysed by cysteinyl-tRNA synthetase: cysS (MHP7448_0641).
Glutaminyl-tRNA => L-Glutamyl-tRNA(Gln). Glutaminyl-tRNA + L-Glutamate + Orthophosphate + ADP <=> L-Glutamyl-tRNA(Gln) + L-Glutamine + ATP + H2O (R03905, EC 6.3.5.7). Catalysed by aspartyl-tRNA(Asn)/glutamyl-tRNA(Gln) amidotransferase subunit A: gatA; aspartyl-tRNA(Asn)/glutamyl-tRNA(Gln) amidotransferase subunit B: gatB.
Glycine => Glycyl-tRNA(Gly). ATP + Glycine + tRNA(Gly) <=> AMP + Diphosphate + Glycyl-tRNA(Gly) (R03654, EC 6.1.1.14). Catalysed by glycyl-tRNA synthetase: glyS (MHP7448_0058).
L-Histidine => L-Histidyl-tRNA(His). ATP + L-Histidine + tRNA(His) <=> AMP + Diphosphate + L-Histidyl-tRNA(His) (R03655, EC 6.1.1.21). Catalysed by histidyl-tRNA synthetase: hisS (MHP7448_0242).
L-Isoleucine => L-Isoleucyl-tRNA(Ile). ATP + L-Isoleucine + tRNA(Ile) <=> AMP + Diphosphate + L-Isoleucyl-tRNA(Ile) (R03656, EC 6.1.1.5). Catalysed by isoleucyl-tRNA synthetase: ileS (MHP7448_0032).
L-Leucine => L-Leucyl-tRNA. ATP + L-Leucine + tRNA(Leu) <=> AMP + Diphosphate + L-Leucyl-tRNA (R03657, EC 6.1.1.4). Catalysed by leucyl-tRNA synthetase: leuS (MHP7448_0647).
L-Lysine => L-Lysyl-tRNA. ATP + L-Lysine + tRNA(Lys) <=> AMP + Diphosphate + L-Lysyl-tRNA (R03658, EC 6.1.1.6). Catalysed by lysyl-tRNA synthetase, class II: lysS (MHP7448_0207).
L-Methionine => L-Methionyl-tRNA. ATP + L-Methionine + tRNA(Met) <=> AMP + Diphosphate + L-Methionyl-tRNA (R03659, EC 6.1.1.10). Catalysed by methionyl-tRNA synthetase: metS (MHP7448_0396).
L-Phenylalanine => L-Phenylalanyl-tRNA(Phe). ATP + L-Phenylalanine + tRNA(Phe) <=> AMP + Diphosphate + L-Phenylalanyl-tRNA(Phe) (R03660, EC 6.1.1.20). Catalysed by phenylalanyl-tRNA synthetase alpha chain: pheS (MHP7448_0273); phenylalanyl-tRNA synthetase beta chain: pheT (MHP7448_0274).
L-Proline => L-Prolyl-tRNA(Pro). ATP + L-Proline + tRNA(Pro) <=> AMP + Diphosphate + L-Prolyl-tRNA(Pro) (R03661, EC 6.1.1.15). Catalysed by prolyl-tRNA synthetase: proS (MHP7448_0385).
L-Serine => L-Seryl-tRNA(Ser). ATP + L-Serine + tRNA(Ser) <=> AMP + Diphosphate + L-Seryl-tRNA(Ser) (R03662, EC 6.1.1.11). Catalysed by seryl-tRNA synthetase: serS (MHP7448_0251).
L-Threonine => L-Threonyl-tRNA(Thr). ATP + L-Threonine + tRNA(Thr) <=> AMP + Diphosphate + L-Threonyl-tRNA(Thr) (R03663, EC 6.1.1.3). Catalysed by threonyl-tRNA synthetase: thrS (MHP7448_0589).
L-Tryptophan => L-Tryptophanyl-tRNA(Trp). ATP + L-Tryptophan + tRNA(Trp) <=> AMP + Diphosphate + L-Tryptophanyl-tRNA(Trp) (R03664, EC 6.1.1.2). Catalysed by tryptophanyl-tRNA synthetase: trpS (MHP7448_0590).
L-Valine => L-Valyl-tRNA(Val). ATP + L-Valine + tRNA(Val) <=> AMP + Diphosphate + L-Valyl-tRNA(Val) (R03665, EC 6.1.1.9). Catalysed by valyl-tRNA synthetase: valS (MHP7448_0672).
L-Aspartate => L-Aspartyl-tRNA(Asp). tRNA(Asp) + L-Aspartate + ATP <=> L-Aspartyl-tRNA(Asp) + Diphosphate + AMP (R05577, EC 6.1.1.12). Catalysed by aspartyl-tRNA synthetase: aspS (MHP7448_0243).
L-Glutamate => L-Glutamyl-tRNA(Glu). tRNA(Glu) + L-Glutamate + ATP <=> L-Glutamyl-tRNA(Glu) + Diphosphate + AMP (R05578, EC 6.1.1.17). Catalysed by glutamyl-tRNA synthetase: gltX (MHP7448_0141).
L-Serine => L-Seryl-tRNA(Sec). ATP + L-Serine + tRNA(Sec) <=> AMP + Diphosphate + L-Seryl-tRNA(Sec) (R08218, EC 6.1.1.11). Catalysed by seryl-tRNA synthetase: serS.

Other genes on the map:
MHPtRNA-Asn-1 (MHP7448_t16): tRNA Asn [K14220]
MHPtRNA-Asp-1 (MHP7448_t2): tRNA Asp [K14221]
MHPtRNA-Cys-1 (MHP7448_t22): tRNA Cys [K14222]
MHPtRNA-Gln-1 (MHP7448_t23): tRNA Gln [K14223]
MHPtRNA-Glu-1 (MHP7448_t17): tRNA Glu [K14224]
MHPtRNA-His-1 (MHP7448_t13): tRNA His [K14226]
MHPtRNA-Ile-1 (MHP7448_t30): tRNA Ile [K14227]
MHPtRNA-Phe-1 (MHP7448_t1): tRNA Phe [K14231]
MHPtRNA-Pro-1 (MHP7448_t8): tRNA Pro [K14232]
MHPtRNA-Trp-1 (MHP7448_t10): tRNA Trp [K14235]
MHPtRNA-Tyr-1 (MHP7448_t24): tRNA Tyr [K14236]
MHPtRNA-Trp-2 (MHP7448_t15): tRNA Sec [K14238]

The pathway described above: Aminoacyl-tRNA biosynthesis - Mesomycoplasma hyopneumoniae 7448
KEGG pathway mhp00970
Class: Genetic Information Processing > Translation
